# Alanine, aspartate and glutamate metabolism - Burkholderia pseudomallei MSHR146
KEGG pathway bpsu00250
Organism: Burkholderia pseudomallei MSHR146 (Prokaryotes > Bacteria > Betaproteobacteria > Burkholderia)
The steps and any description are KEGG's general ones. This genome's genes are matched to them by orthology.
Class: Metabolism > Amino acid metabolism

## GABA (gamma-Aminobutyrate) shunt (module M00027, partly present)
(1) L-Glutamate => 4-Aminobutanoate. Reaction R00261. No gene is listed for this step.
(2) 4-Aminobutanoate <=> Succinate semialdehyde. 4-Aminobutanoate + 2-Oxoglutarate <=> Succinate semialdehyde + L-Glutamate (R01648, EC 2.6.1.19). Catalysed by 4-aminobutyrate aminotransferase: gabT (BBN_3669).
(3) Succinate semialdehyde => Succinate. Succinate semialdehyde + NAD+ + H2O <=> Succinate + NADH + H+ (R00713, EC 1.2.1.16). Catalysed by succinate-semialdehyde dehydrogenase / glutarate-semialdehyde dehydrogenase: gabD (BBN_1657), gabD (BBN_3668). Alternatively: Succinate semialdehyde + NADP+ + H2O <=> Succinate + NADPH + H+ (R00714, EC 1.2.1.16, 1.2.1.79). Catalysed by succinate-semialdehyde dehydrogenase / glutarate-semialdehyde dehydrogenase: gabD.

## Further reactions
* L-Glutamate <=> Ammonia + 2-Oxoglutarate. L-Glutamate + NAD+ + H2O <=> 2-Oxoglutarate + Ammonia + NADH + H+ (R00243, EC 1.4.1.3). Catalysed by glutamate dehydrogenase (NAD(P)+): BBN_508.
* L-Glutamate <=> Ammonia + 2-Oxoglutarate. L-Glutamate + NADP+ + H2O <=> 2-Oxoglutarate + Ammonia + NADPH + H+ (R00248, EC 1.4.1.13, 1.4.1.3). Catalysed by glutamate dehydrogenase (NAD(P)+): BBN_508; glutamate synthase (NADPH) large chain: BBN_261; glutamate synthase (NADPH) small chain: gltD (BBN_262).
* L-Glutamine + 2-Oxoglutarate => L-Glutamate. 2 L-Glutamate + NADP+ <=> L-Glutamine + 2-Oxoglutarate + NADPH + H+ (R00114, EC 1.4.1.13). Catalysed by glutamate synthase (NADPH) large chain: BBN_261; glutamate synthase (NADPH) small chain: gltD.
* L-Glutamate => L-Glutamine. ATP + L-Glutamate + Ammonia <=> ADP + Orthophosphate + L-Glutamine (R00253, EC 6.3.1.2). Catalysed by glutamine synthetase: BBN_1102, glnA (BBN_1121), BBN_3871.
* L-Glutamine => Ammonia + L-Glutamate. L-Glutamine + H2O <=> L-Glutamate + Ammonia (R00256, EC 3.5.1.2, 6.3.5.5). Catalysed by glutaminase: glsA (BBN_4027); carbamoyl-phosphate synthase large subunit: carB (BBN_2217); carbamoyl-phosphate synthase small subunit: carA (BBN_2219).
* L-Glutamine => Carbamoyl phosphate. 2 ATP + L-Glutamine + HCO3- + H2O <=> 2 ADP + Orthophosphate + L-Glutamate + Carbamoyl phosphate (R00575, EC 6.3.5.5). Catalysed by carbamoyl-phosphate synthase large subunit: carB; carbamoyl-phosphate synthase small subunit: carA.
* L-Glutamine => D-Glucosamine 6-phosphate. L-Glutamine + D-Fructose 6-phosphate <=> L-Glutamate + D-Glucosamine 6-phosphate (R00768, EC 2.6.1.16). Catalysed by glutamine---fructose-6-phosphate transaminase (isomerizing): glmS (BBN_5482), glmS (BBN_2260), glmS (BBN_3236), BBN_3033.
* L-Glutamine => 5-Phosphoribosylamine. 5-Phosphoribosylamine + Diphosphate + L-Glutamate <=> L-Glutamine + 5-Phospho-alpha-D-ribose 1-diphosphate + H2O (R01072, EC 2.4.2.14). Catalysed by amidophosphoribosyltransferase: purF (BBN_5145).
* (S)-1-Pyrroline-5-carboxylate <=> L-Glutamate. (S)-1-Pyrroline-5-carboxylate + NAD+ + 2 H2O <=> L-Glutamate + NADH + H+ (R00707, EC 1.2.1.88). Catalysed by RHH-type transcriptional regulator, proline utilization regulon repressor / proline dehydrogenase / delta 1-pyrroline-5-carboxylate dehydrogenase: BBN_34.
* (S)-1-Pyrroline-5-carboxylate <=> L-Glutamate. (S)-1-Pyrroline-5-carboxylate + NADP+ + 2 H2O <=> L-Glutamate + NADPH + H+ (R00708, EC 1.2.1.88). Catalysed by RHH-type transcriptional regulator, proline utilization regulon repressor / proline dehydrogenase / delta 1-pyrroline-5-carboxylate dehydrogenase: BBN_34.
* L-Alanine <=> Pyruvate. L-Alanine + 2-Oxoglutarate <=> Pyruvate + L-Glutamate (R00258, EC 2.6.1.2). Catalysed by alanine-synthesizing transaminase: BBN_1471.
* Pyruvate => L-Alanine. L-Alanine + NAD+ + H2O <=> Pyruvate + Ammonia + NADH + H+ (R00396, EC 1.4.1.1). Catalysed by alanine dehydrogenase: ald (BBN_4514).
* L-Aspartate => Oxaloacetate. L-Aspartate + H2O + Oxygen <=> Oxaloacetate + Ammonia + Hydrogen peroxide (R00357, EC 1.4.3.16). Catalysed by L-aspartate oxidase: nadB (BBN_2655).
* L-Asparagine => L-Aspartate. L-Asparagine + H2O <=> L-Aspartate + Ammonia (R00485, EC 3.5.1.1). Catalysed by L-asparaginase: ansA (BBN_1442), ansA (BBN_5535); L-asparaginase / beta-aspartyl-peptidase: iaaA (BBN_4747).
* L-Aspartate <=> L-Asparagine. ATP + L-Aspartate + L-Glutamine + H2O <=> AMP + Diphosphate + L-Asparagine + L-Glutamate (R00578, EC 6.3.5.4). Catalysed by asparagine synthase (glutamine-hydrolysing): asnB (BBN_1567), asnB (BBN_3543), asnB (BBN_2868), asnB (BBN_4077).
* L-Aspartate => N6-(1,2-Dicarboxyethyl)-AMP. GTP + IMP + L-Aspartate <=> GDP + Orthophosphate + N6-(1,2-Dicarboxyethyl)-AMP (R01135, EC 6.3.4.4). Catalysed by adenylosuccinate synthase: purA (BBN_1518).
* N6-(1,2-Dicarboxyethyl)-AMP => Fumarate. N6-(1,2-Dicarboxyethyl)-AMP <=> Fumarate + AMP (R01083, EC 4.3.2.2). Catalysed by adenylosuccinate lyase: purB (BBN_505).
* L-Aspartate => N-Carbamoyl-L-aspartate. Carbamoyl phosphate + L-Aspartate <=> Orthophosphate + N-Carbamoyl-L-aspartate (R01397, EC 2.1.3.2). Catalysed by aspartate carbamoyltransferase catalytic subunit: pyrB (BBN_751), pyrB (BBN_4632).
* L-Aspartate => N-(L-Arginino)succinate. ATP + L-Citrulline + L-Aspartate <=> AMP + Diphosphate + N-(L-Arginino)succinate (R01954, EC 6.3.4.5). Catalysed by argininosuccinate synthase: argG (BBN_1706), argG (BBN_3250).
* N-(L-Arginino)succinate => Fumarate. N-(L-Arginino)succinate <=> Fumarate + L-Arginine (R01086, EC 4.3.2.1). Catalysed by argininosuccinate lyase: BBN_1245, BBN_1700, argH (BBN_1705), BBN_1564, argH (BBN_2564).
